Cardiolipin Biosynthesis CL(14:0/22:6(4Z,7Z,10Z,13Z,16Z,19Z)/20:5(5Z,8Z,11Z,14Z,17Z)/16:1(9Z)) (SMP0299501)

Organism: Mus musculus
Category: Metabolite Pathway / Metabolic

Summary
Cardiolipin (CL) is an important component of the inner mitochondrial membrane where it constitutes about 20% of the total lipid composition. It is essential for the optimal function of numerous enzymes that are involved in mitochondrial energy metabolism (Wikipedia). Cardiolipin biosynthesis occurs mainly in the mitochondria, but there also exists an alternative synthesis route for CDP-diacylglycerol that takes place in the endoplasmic reticulum. This second route may supplement this pathway. All membrane-localized enzymes are coloured dark green in the image. First, dihydroxyacetone phosphate (or glycerone phosphate) from glycolysis is used by the cytosolic enzyme glycerol-3-phosphate dehydrogenase [NAD(+)] to synthesize sn-glycerol 3-phosphate. Second, the mitochondrial outer membrane enzyme glycerol-3-phosphate acyltransferase esterifies an acyl-group to the sn-1 position of sn-glycerol 3-phosphate to form 1-acyl-sn-glycerol 3-phosphate (lysophosphatidic acid or LPA). Third, the enzyme 1-acyl-sn-glycerol-3-phosphate acyltransferase converts LPA into phosphatidic acid (PA or 1,2-diacyl-sn-glycerol 3-phosphate) by esterifying an acyl-group to the sn-2 position of the glycerol backbone. PA is then transferred to the inner mitochondrial membrane to continue cardiolipin synthesis. Fourth, magnesium-dependent phosphatidate cytidylyltransferase catalyzes the conversion of PA into CDP-diacylglycerol. Fifth, CDP-diacylglycerol--glycerol-3-phosphate 3-phosphatidyltransferase synthesizes phosphatidylglycerophosphate (PGP). Sixth, phosphatidylglycerophosphatase and protein-tyrosine phosphatase dephosphorylates PGP to form phosphatidylglycerol (PG). Last, cardiolipin synthase catalyzes the synthesis of cardiolipin by transferring a phosphatidyl group from a second CDP-diacylglycerol to PG. It requires a divalent metal cation cofactor.

Reactions among these elements
1. Dihydroxyacetone phosphate + NADH => Glycerol 3-phosphate + NAD; catalysed by Glycerol-3-phosphate dehydrogenase [NAD(+)], cytoplasmic (Gpd1)
2. CDP-DG(14:0/18:1(9Z)) + Glycerol 3-phosphate => PGP(14:0/18:1(9Z)) + Cytidine monophosphate; catalysed by CDP-diacylglycerol--glycerol-3-phosphate 3-phosphatidyltransferase, mitochondrial
3. Tetradecanoyl-CoA  + Glycerol 3-phosphate => Coenzyme A + LysoPA(14:0/0:0); catalysed by Glycerol-3-phosphate acyltransferase (Gpam), glycerol-3-phosphate acyltransferase
4. LysoPA(14:0/0:0) + Oleoyl-CoA => Coenzyme A + PA(14:0/18:1(9Z)); catalysed by 1-Acyl-sn-glycerol-3-phosphate acyltransferase epsilon

Proteins
Glycerol-3-phosphate dehydrogenase [NAD(+)], cytoplasmic (Gpd1, P13707); Glycerol-3-phosphate dehydrogenase [NAD(+)], cytoplasmic (Gpd1, Q5DTS5); 1-Acyl-sn-glycerol-3-phosphate acyltransferase epsilon (Agpat5, Q9D1E8); 1-acyl-sn-glycerol-3-phosphate acyltransferase epsilon (Agpat5, Q8CGN6); Phosphatidate cytidylyltransferase 2 (Cds2, Q99L43); Phosphatidate cytidylyltransferase 2 (Cds2, Q6NSU1); CDP-diacylglycerol--glycerol-3-phosphate 3-phosphatidyltransferase, mitochondrial (Pgs1, Q8BHF7); CDP-diacylglycerol--glycerol-3-phosphate 3-phosphatidyltransferase, mitochondrial (Pgs1, Q8R4R7); Phosphatidylglycerophosphatase and protein-tyrosine phosphatase 1 (Ptpmt1, Q66GT5); Phosphatidylglycerophosphatase and protein-tyrosine phosphatase 1 (Ptpmt1, Q9D622); Glycerol-3-phosphate acyltransferase; Cardiolipin synthase

Genes in the diagram
Gpam, Crls1

Metabolites
CDP-DG(14:0/18:1(9Z)); Coenzyme A; Cytidine monophosphate; Cytidine triphosphate; Dihydroxyacetone phosphate; Glycerol 3-phosphate; Hydrogen Ion; LysoPA(14:0/0:0); NAD; NADH; Oleoyl-CoA; PA(14:0/18:1(9Z)); PG(16:0/16:0); PGP(14:0/18:1(9Z)); Phosphate; Pyrophosphate; Tetradecanoyl-CoA ; Water

References
PMID 3027100, PMID 3755721, PMID 3015943, PMID 1721057, PMID 16682971, PMID 16141072